Pentose phosphate pathway in Paraglaciecola sp. T6c
Subsystem of KBase model GCF_000014225.1, a genome-scale metabolic model of Paraglaciecola sp. T6c. It holds 15 reactions and 18 genes.
The model file names no subsystems; reactions are grouped by the subsystem or pathway that their identifiers have in BiGG, VMH, KEGG or MetaCyc, so a group may be only a fragment of its pathway.

reaction | equation | compartment | EC | gene rule | PMID
ATP:D-ribose 5-phosphotransferase | ATP + D-Ribose ⇌ ADP + H+ + ribose-5-phosphate | cytosol | 2.7.1.15 | PATL_RS17970 | -
D-ribose-5-phosphate aldose-ketose-isomerase | ribose-5-phosphate ⇌ D-Ribulose5-phosphate | cytosol | 5.3.1.6 | PATL_RS17985 | -
D-Ribulose-5-phosphate 3-epimerase | D-Ribulose5-phosphate ⇌ D-Xylulose5-phosphate | cytosol | 5.1.3.1 | PATL_RS03375 | -
Sedoheptulose-7-phosphate:D-glyceraldehyde-3-phosphate glycolaldehyde transferase | Glyceraldehyde3-phosphate + Sedoheptulose7-phosphate ⇌ ribose-5-phosphate + D-Xylulose5-phosphate | cytosol | 2.2.1.1 | PATL_RS17070 | -
ATP:D-ribose-5-phosphate diphosphotransferase | ATP + ribose-5-phosphate ⇌ AMP + H+ + PRPP | cytosol | 2.7.6.1 | PATL_RS13125 | -
ATP:2-dehydro-3-deoxy-D-gluconate 6-phosphotransferase | ATP + 2-keto-3-deoxygluconate ⇌ ADP + H+ + 2-Keto-3-deoxy-6-phosphogluconate | cytosol | 2.7.1.178, 2.7.1.45 | PATL_RS10045 and PATL_RS18740 and PATL_RS13545 and PATL_RS04270 | -
2-dehydro-3-deoxy-D-gluconate-6-phosphate D-glyceraldehyde-3-phosphate-lyase | 2-Keto-3-deoxy-6-phosphogluconate ⇌ Pyruvate + Glyceraldehyde3-phosphate | cytosol | 4.1.2.-, 4.1.2.14 | PATL_RS13540 and PATL_RS04965 | -
sedoheptulose-7-phosphate:D-glyceraldehyde-3-phosphate glyceronetransferase | Glyceraldehyde3-phosphate + Sedoheptulose7-phosphate ⇌ D-fructose-6-phosphate + D-Erythrose4-phosphate | cytosol | 2.2.1.2 | PATL_RS18565 | -
Deoxyribokinase | ADP + H+ + deoxyribose-5-phosphate ⇌ ATP + Thyminose | cytosol | 2.7.1.15 | PATL_RS17970 | -
beta-D-Glucose-6-phosphate:NADP+ 1-oxoreductase | NADP + beta-D-Glucose 6-phosphate ⇌ NADPH + H+ + 6-phospho-D-glucono-1-5-lactone | cytosol | 1.1.1.49 | PATL_RS04945 | -
6-Phospho-D-glucono-1,5-lactone lactonohydrolase | H2O + 6-phospho-D-glucono-1-5-lactone → H+ + 6-Phospho-D-gluconate | cytosol | 3.1.1.31 | PATL_RS04950 | -
6-Phospho-D-gluconate hydro-lyase(2-dehydro-3-deoxy-6-phospho-D-gluconate-forming) | 6-Phospho-D-gluconate → H2O + 2-Keto-3-deoxy-6-phosphogluconate | cytosol | 4.2.1.12 | PATL_RS04955 | -
6-Phospho-D-gluconate:NADP+ 2-oxidoreductase (decarboxylating) | NADP + 6-Phospho-D-gluconate → NADPH + CO2 + D-Ribulose5-phosphate | cytosol | 1.1.1.351, 1.1.1.44 | PATL_RS10775 | -
ATP:D-Gluconate 6-phosphotransferase | ATP + GLCN ⇌ ADP + H+ + 6-Phospho-D-gluconate | cytosol | 2.7.1.12 | PATL_RS18675 | -
D-Glucono-1,5-lactone lactonohydrolase | H2O + Gluconolactone → H+ + GLCN | cytosol | 3.1.1.17 | PATL_RS13530 | -

Genes: PATL_RS13540, PATL_RS04965, PATL_RS17985, PATL_RS17970, PATL_RS04955, PATL_RS10045, PATL_RS18740, PATL_RS13545, PATL_RS04270, PATL_RS03375, PATL_RS04950, PATL_RS18565, PATL_RS13125, PATL_RS10775, PATL_RS17070, PATL_RS18675, PATL_RS04945, PATL_RS13530